Valine, leucine, and isoleucine metabolism in Homo sapiens
Subsystem of reconC (resendislab/Modeling_Heterogeneity_Cancer_Metabolism_MICOM), a genome-scale metabolic model of Homo sapiens. It holds 8 reactions and 10 genes.

1. isoleucine transaminase (ILETA), EC 2.6.1.42
   2-oxoglutarate(2-) + L-isoleucine <=> L-glutamate(1-) + 3-methyl-2-oxovalerate  (cytoplasm)
   Genes: BCAT1 [HGNC:976]
   Evidence: PMID 6933702, 9165094

2. leucine transaminase (LEUTA), EC 2.6.1.6
   2-oxoglutarate(2-) + L-leucine <=> L-glutamate(1-) + 4-methyl-2-oxopentanoate  (cytoplasm)
   Genes: BCAT1 [HGNC:976]
   Evidence: PMID 6933702, 9165094

3. valine transaminase (VALTA), EC 2.6.1.42
   2-oxoglutarate(2-) + L-valine <=> L-glutamate(1-) + 3-methyl-2-oxobutanoate  (cytoplasm)
   Genes: BCAT1 [HGNC:976]
   Evidence: PMID 6933702, 9165094

4. leucine transaminase, mitochondrial (LEUTAm), EC 2.6.1.6
   2-oxoglutarate(2-) + L-leucine <=> L-glutamate(1-) + 4-methyl-2-oxopentanoate  (mitochondrion)
   Genes: BCAT2 [HGNC:977]
   Evidence: PMID 6933702, 9165094

5. 2-oxoisovalerate dehydrogenase (acylating; 4-methyl-2-oxopentaoate), mitochondrial (OIVD1m), EC 1.8.1.4
   coenzyme A(4-) + NAD(1-) + 4-methyl-2-oxopentanoate => CO2 + NADH(2-) + isovaleryl-CoA(4-)  (mitochondrion)
   Genes: (DBT [HGNC:2698] and HGNC:HGNC:987 and BCKDHA [HGNC:986] and HGNC:HGNC:2898) or (DBT [HGNC:2698] and HGNC:HGNC:2898 and HGNC:HGNC:987 and BCKDHA [HGNC:986])
   Evidence: PMID 1429740, 2914958

6. 3-Methylbutanoyl-CoA:(acceptor) 2,3-oxidoreductase Valine, leucine and isoleucine degradation EC:1.3.99.10 (r0655)
   isovaleryl-CoA(4-) + coenzyme Q10 => 3-methylbut-2-enoyl-CoA(4-) + ubiquinol-10  (mitochondrion)
   Genes: IVD [HGNC:6186]
   Evidence: PMID 3597357, 9214289

7. methylcrotonoyl-CoA carboxylase, mitochondrial (MCCCrm), EC 6.4.1.4
   ATP(4-) + hydrogencarbonate + 3-methylbut-2-enoyl-CoA(4-) <=> H+ + ADP(3-) + phosphate + trans-3-methylglutaconyl-CoA(5-)  (mitochondrion)
   Genes: MCCC1 [HGNC:6936] and MCCC2 [HGNC:6937]
   Evidence: PMID 11181649, 11406611

8. methylglutaconyl-CoA hydratase (reversible), mitochondrial (MGCHrm), EC 4.2.1.18
   H2O + trans-3-methylglutaconyl-CoA(5-) <=> (3S)-3-hydroxy-3-methylglutaryl-CoA  (mitochondrion)
   Genes: AUH [HGNC:890]
   Evidence: PMID 12434311, 3082934

Genes: BCAT1, BCAT2, MCCC1, MCCC2, AUH, DBT, HGNC:HGNC:987, BCKDHA, HGNC:HGNC:2898, IVD